bin36_IDBA_re-assembly_contigs.fa_assembly.RAST.mdl (vicru93/Community-scale-metabolic-modelling-in-AD): Tryptophan metabolism
Organism: an organism or community that the file does not name
3 reactions and 4 genes.
The model file names no subsystems; reactions are grouped by the subsystem or pathway that their identifiers have in BiGG, VMH, KEGG or MetaCyc, so a group may be only a fragment of its pathway.

- H2O + L-Tryptophan => NH3 + Pyruvate + indol in the cytosol. L-tryptophan indole-lyase (deaminating; pyruvate-forming) (EC 4.1.99.1), encoded by bin36_IDBA_re-assembly_contigs.fa_assembly.RAST.CDS.1615_mRNA and bin36_IDBA_re-assembly_contigs.fa_assembly.RAST.CDS.1615.
- H2O + N-Formylkynurenine <=> Formate + H+ + L-Kynurenine in the cytosol. N-Formyl-L-kynurenine amidohydrolase (EC 3.5.1.9), encoded by bin36_IDBA_re-assembly_contigs.fa_assembly.RAST.CDS.365_mRNA and bin36_IDBA_re-assembly_contigs.fa_assembly.RAST.CDS.365.
- 2-Amino-3-carboxymuconate semialdehyde => H2O + Quinolinate in the cytosol. rxn02989, no gene assigned.